Path2Models BMID000000141909: Citrate cycle (TCA cycle)
Organism: Psychromonas ingrahamii (strain 37)
26 reactions and 55 genes.
The model assigns no subsystems; reactions are grouped by the KEGG pathway of their KEGG reaction, so a group may be only a fragment of its pathway. Arrows are two-way because the pipeline did not curate directions.

1. oxalosuccinate carboxy-lyase (2-oxoglutarate-forming), EC 1.1.1.41, 1.1.1.42, 4.1.1.-
   H(+) + oxalatosuccinate(3-) <=> CO(2) + 2-oxoglutarate  (intracellular)
   Genes: Ping_0983 or MetaCyc_GJBJ_1046_MONOMER
   KEGG R00268

2. R00621, EC 1.2.4.2
   2 H(+) + 2-oxoglutarate + Thiamine diphosphate <=> CO(2) + 3-Carboxy-1-hydroxypropyl-ThPP  (intracellular)
   Genes: Ping_2252 or Ping_2251 or Ping_2779 or Ping_2925 or Ping_3471
   KEGG R00621

3. R03316, EC 1.2.4.2
   [Dihydrolipoyllysine-residue succinyltransferase] S-succinyldihydrolipoyllysine + Thiamine diphosphate <=> 3-Carboxy-1-hydroxypropyl-ThPP + Enzyme N6-(lipoyl)lysine  (intracellular)
   Genes: Ping_2252 or Ping_2251 or Ping_2779 or Ping_2925 or Ping_3471
   KEGG R03316

4. R03270, EC 1.2.4.1
   H(+) + [Dihydrolipoyllysine-residue acetyltransferase] S-acetyldihydrolipoyllysine + Thiamine diphosphate <=> 2-Hydroxyethyl-ThPP + Enzyme N6-(lipoyl)lysine  (intracellular)
   Genes: Ping_2927 or Ping_3601 or Ping_3602 or Ping_2779 or Ping_2780 or Ping_2925 or Ping_2926 or Ping_3471 or Ping_3603
   KEGG R03270

5. pyruvate:thiamin diphosphate acetaldehydetransferase (decarboxylating), EC 1.2.4.1, 2.2.1.6, 4.1.1.1
   H(+) + H(+) + pyruvate + Thiamine diphosphate <=> CO(2) + 2-Hydroxyethyl-ThPP  (intracellular)
   Genes: Ping_2927 or Ping_3601 or Ping_3602 or Ping_0347 or Ping_0348 or Ping_3430 or Ping_3431 or Ping_2779 or Ping_2780 or Ping_2925 or Ping_2926 or Ping_3471 or Ping_3603 or MetaCyc_GJBJ_2887_MONOMER or MetaCyc_GJBJ_3032_MONOMER or MetaCyc_GJBJ_3724_MONOMER or MetaCyc_GJBJ_3723_MONOMER
   KEGG R00014

6. ATP:oxaloacetate carboxy-lyase (transphosphorylating;phosphoenolpyruvate-forming), EC 4.1.1.49
   CO(2) + ADP + phosphoenolpyruvate <=> ATP + oxaloacetate  (intracellular)
   Genes: Ping_0093 or Ping_0226 or MetaCyc_GJBJ_102_MONOMER
   KEGG R00341

7. acetyl-CoA:oxaloacetate C-acetyltransferase (thioester-hydrolysing), EC 2.3.3.1, 2.3.3.3, 4.1.3.7
   H2O + acetyl-CoA(4-) + oxaloacetate <=> H(+) + CoA + citrate  (intracellular)
   Genes: Ping_2257 or Ping_2617 or MetaCyc_GJBJ_2345_MONOMER or MetaCyc_GJBJ_2717_MONOMER
   KEGG R00351

8. citrate hydro-lyase (cis-aconitate-forming), EC 4.2.1.3, 4.2.1.4
   H2O + cis-aconitate(3-) <=> citrate  (intracellular)
   Genes: Ping_1867 or Ping_2120 or Ping_2899 or MetaCyc_GJBJ_2206_MONOMER or MetaCyc_GJBJ_1952_MONOMER or MetaCyc_GJBJ_3004_MONOMER
   KEGG R01325

9. acetyl-CoA:oxaloacetate C-acetyltransferase [(pro-S)-carboxymethyl-forming, ADP-phosphorylating], EC 2.3.3.8, 4.1.3.6
   CoA + citrate + ATP <=> acetyl-CoA(4-) + oxaloacetate + ADP + phosphate  (intracellular)
   Genes: Ping_2257 or Ping_2617
   KEGG R00352

10. acetyl-CoA:enzyme N6-(dihydrolipoyl)lysine S-acetyltransferase, EC 2.3.1.12
   dihydrolipoylprotein + acetyl-CoA(4-) <=> CoA + [Dihydrolipoyllysine-residue acetyltransferase] S-acetyldihydrolipoyllysine  (intracellular)
   Genes: Ping_2780 or Ping_2926 or Ping_3603 or Ping_2779 or Ping_2925 or Ping_2927 or Ping_3471 or Ping_3601 or Ping_3602
   KEGG R02569

11. pyruvate:ferredoxin 2-oxidoreductase (CoA-acetylating), EC 1.2.7.-, 1.2.7.1
   H(+) + CO(2) + reduced ferredoxin + acetyl-CoA(4-) <=> CoA + oxidized ferredoxin + pyruvate  (intracellular)
   Genes: Ping_2779 or Ping_2780 or Ping_2925 or Ping_2926 or Ping_2927 or Ping_3307 or Ping_3471 or Ping_3601 or Ping_3602 or Ping_3603
   KEGG R01196

12. 2-oxoglutarate:ferredoxin oxidoreductase (decarboxylating), EC 1.2.7.3
   2 H(+) + CO(2) + 2 reduced ferredoxin + succinyl-CoA(5-) <=> CoA + 2 oxidized ferredoxin + 2-oxoglutarate  (intracellular)
   Genes: Ping_2251 or Ping_2252 or Ping_2779 or Ping_2925 or Ping_3471
   KEGG R01197

13. Isocitrate:NAD+ oxidoreductase (decarboxylating), EC 1.1.1.286, 1.1.1.41
   NAD(+) + isocitrate(3-) <=> NADH(2-) + CO(2) + 2-oxoglutarate  (intracellular)
   Genes: Ping_0983
   KEGG R00709

14. GTP:oxaloacetate carboxy-lyase (adding GTP;phosphoenolpyruvate-forming), EC 4.1.1.32
   H(+) + oxaloacetate + GTP <=> CO(2) + GDP(2-) + phosphoenolpyruvate  (intracellular)
   Genes: Ping_0093 or Ping_0226
   KEGG R00431

15. ITP:oxaloacetate carboxy-lyase (adding ITP; phosphoenolpyruvate-forming), EC 4.1.1.32, 4.1.1.49
   H(+) + CO(2) + phosphoenolpyruvate + IDP <=> ITP(3-) + oxaloacetate  (intracellular)
   Genes: Ping_0093 or Ping_0226
   KEGG R00726

16. Succinate:CoA ligase (IDP-forming), EC 6.2.1.4
   H(+) + phosphate + IDP + succinyl-CoA(5-) <=> CoA + succinate(2-) + ITP(3-)  (intracellular)
   Genes: Ping_2249 or Ping_2250
   KEGG R00727

17. Succinate:CoA ligase (ADP-forming), EC 6.2.1.4, 6.2.1.5
   ADP + phosphate + succinyl-CoA(5-) <=> CoA + succinate(2-) + ATP  (intracellular)
   Genes: Ping_2249 or Ping_2250
   KEGG R00405

18. Succinate:CoA ligase (GDP-forming), EC 6.2.1.4
   H(+) + CoA + succinate(2-) + GTP <=> GDP(2-) + phosphate + succinyl-CoA(5-)  (intracellular)
   Genes: Ping_2249 or Ping_2250
   KEGG R00432

19. succinyl-CoA:enzyme N6-(dihydrolipoyl)lysine S-succinyltransferase, EC 2.3.1.61
   dihydrolipoylprotein + succinyl-CoA(5-) <=> CoA + [Dihydrolipoyllysine-residue succinyltransferase] S-succinyldihydrolipoyllysine  (intracellular)
   Genes: Ping_2251 or Ping_2252 or Ping_2779 or Ping_2925 or Ping_3471
   KEGG R02570

20. Succinate:ubiquinone oxidoreductase, EC 1.3.5.1
   succinate(2-) + Ubiquinone <=> Ubiquinol + fumarate(2-)  (intracellular)
   Genes: Ping_2253 or Ping_2254 or Ping_2255 or Ping_2256 or Ping_3278 or Ping_3279 or Ping_3280 or Ping_3281
   KEGG R02164

21. (S)-malate hydro-lyase (fumarate-forming), EC 4.2.1.2
   H2O + fumarate(2-) <=> (S)-malate  (intracellular)
   Genes: Ping_1738 or Ping_1977 or MetaCyc_GJBJ_2063_MONOMER or MetaCyc_GJBJ_1823_MONOMER
   KEGG R01082

22. (S)-malate:NAD+ oxidoreductase, EC 1.1.1.299, 1.1.1.37, 1.1.1.38
   H(+) + NADH(2-) + oxaloacetate <=> NAD(+) + (S)-malate  (intracellular)
   Genes: Ping_0297 or MetaCyc_GJBJ_316_MONOMER
   KEGG R00342

23. enzyme N6-(dihydrolipoyl)lysine:NAD+ oxidoreductase, EC 1.8.1.4
   H(+) + NADH(2-) + Enzyme N6-(lipoyl)lysine <=> dihydrolipoylprotein + NAD(+)  (intracellular)
   Genes: Ping_2779 or Ping_2925 or Ping_3471 or Ping_2251 or Ping_2252 or Ping_2782 or Ping_2780 or Ping_2926 or Ping_2927 or Ping_3601 or Ping_3602 or Ping_3603
   KEGG R07618

24. Pyruvate:carbon-dioxide ligase (ADP-forming), EC 6.4.1.1
   pyruvate + ATP + bicarbonate <=> H(+) + oxaloacetate + ADP + phosphate  (intracellular)
   Genes: Ping_3375 or Ping_3376 or Ping_3377
   KEGG R00344

25. Isocitrate:NADP+ oxidoreductase, EC 1.1.1.42
   H(+) + oxalatosuccinate(3-) + NADPH <=> NADP(+) + isocitrate(3-)  (intracellular)
   Genes: Ping_0983
   KEGG R01899

26. isocitrate hydro-lyase (cis-aconitate-forming), EC 4.2.1.3
   H2O + cis-aconitate(3-) <=> isocitrate(3-)  (intracellular)
   Genes: Ping_1867 or Ping_2120 or Ping_2899
   KEGG R01900

Genes: Ping_2927, Ping_3601, Ping_3602, Ping_0347, Ping_0348, Ping_3430, Ping_3431, Ping_2779, Ping_2780, Ping_2925, Ping_2926, Ping_3471, Ping_3603, MetaCyc_GJBJ_2887_MONOMER, MetaCyc_GJBJ_3032_MONOMER, MetaCyc_GJBJ_3724_MONOMER, MetaCyc_GJBJ_3723_MONOMER, Ping_2251, Ping_2252, Ping_2782, Ping_0093, Ping_0226, MetaCyc_GJBJ_102_MONOMER, Ping_2249, Ping_2250, Ping_0983, MetaCyc_GJBJ_1046_MONOMER, Ping_1738, Ping_1977, MetaCyc_GJBJ_2063_MONOMER, MetaCyc_GJBJ_1823_MONOMER, Ping_1867, Ping_2120, Ping_2899, MetaCyc_GJBJ_2206_MONOMER, MetaCyc_GJBJ_1952_MONOMER, MetaCyc_GJBJ_3004_MONOMER, Ping_2257, Ping_2617, MetaCyc_GJBJ_2345_MONOMER, MetaCyc_GJBJ_2717_MONOMER, Ping_0297, MetaCyc_GJBJ_316_MONOMER, Ping_3307, Ping_3375, Ping_3376, Ping_3377, Ping_2253, Ping_2254, Ping_2255, Ping_2256, Ping_3278, Ping_3279, Ping_3280, Ping_3281